One subsystem of AGORA2 Escherichia coli UM146, a genome-scale metabolic model of Escherichia coli UM146, version 2.01: 4 reactions and 3 genes.

reaction | equation | compartment | EC | gene rule | PMID
Dimethylallyltranstransferase | Dimethylallyl diphosphate + Isopentenyl diphosphate => Geranyl diphosphate + Diphosphate | cytosol | 2.5.1.1 | UM146_RS15835 and unknown gene and UM146_RS00470 and unknown gene | -
Geranyltranstransferase | Geranyl diphosphate + Isopentenyl diphosphate => Farnesyl diphosphate + Diphosphate | cytosol | 2.5.1.10 | UM146_RS15835 and unknown gene and UM146_RS00470 and unknown gene | -
Farnesyltranstransferase | Farnesyl diphosphate + Isopentenyl diphosphate => 2-trans,6-trans,10-trans-geranylgeranyl diphosphate(3-) + Diphosphate | cytosol | 2.5.1.29 | UM146_RS00470 | -
Farnesyltranstransferase (Trans, Trans, Cis-Geranylgeranyl Diphosphate-Generating) | Farnesyl diphosphate + Isopentenyl diphosphate => Diphosphate + trans,trans,cis-Geranylgeranyl diphosphate | cytosol | 2.5.1.- | UM146_RS24530 | -

Genes: UM146_RS15835, UM146_RS00470, UM146_RS24530

Subsystem: Cholesterol metabolism